1114_or_mb1_mdr_rdr_dp_mb2_lib_bz_fix (JorgeAEP/JorgeEspejel_MasterThesis): Iron uptake and metabolism
Organism: an organism or community that the file does not name
6 reactions and 4 genes.
The model file names no subsystems; reactions are grouped by the subsystem or pathway that their identifiers have in BiGG, VMH, KEGG or MetaCyc, so a group may be only a fragment of its pathway.

1. Iron transport from ferric dicitrate via ABC system  periplasm (FE3DCIT2abcpp)
   ATP [cytosol] + Fe(III)dicitrate [periplasm] + H2O [cytosol] → ADP [cytosol] + Fe(III)dicitrate [cytosol] + H+ [cytosol] + Phosphate [cytosol]
   Genes: OCMEHE_01968 and OCMEHE_01969 and OCMEHE_02733

2. Ferric dicitrate chelation (FE3DCITCH)
   2 Citrate + Iron (Fe3+) ⇌ Fe(III)dicitrate  (cytosol)
   Genes: none (spontaneous)

3. Ferrypioverdine  Pputida specific  Ton dependent transport (FE3PYOVD2tonex)
   Ferrypyoverdine P putida KT2440 specific [extracellular space] + H+ [periplasm] → Ferrypyoverdine P putida KT2440 specific [periplasm] + H+ [cytosol]

4. Ferrypyoverdine  dissociation reduction  Pputida specific (FE3PYOVDDR2)
   2 Ferrypyoverdine P putida KT2440 specific + Reduced pyrroloquinoline-quinone ⇌ 2 Fe2+ + 2 H+ + Pyrroloquinoline-quinone + 2 Pyoverdine P putida specific  (periplasm)

5. Pyoverdine export system (PYOVD2tex)
   ATP [cytosol] + H2O [cytosol] + Pyoverdine P putida specific [periplasm] → ADP [cytosol] + H+ [cytosol] + Phosphate [cytosol] + Pyoverdine P putida specific [extracellular space]
   Genes: OCMEHE_02605

6. Ferripyoverdine complex formation  P putida KT2440 specific (FE3PYOVDL2)
   Iron (Fe3+) + Pyoverdine P putida specific ⇌ Ferrypyoverdine P putida KT2440 specific  (extracellular space)
   Genes: none (spontaneous)